Transport in an organism or community that the file does not name
Subsystem of CP014784 (sDiegoMart/coralme), a genome-scale metabolic model of an organism or community that the file does not name. It holds 41 reactions and 53 genes.
The model file names no subsystems; reactions are grouped by the subsystem or pathway that their identifiers have in BiGG, VMH, KEGG or MetaCyc, so a group may be only a fragment of its pathway.

1. Glycine transport via ABC system (GLYabcpp)
   ATP [cytosol] + H2O [cytosol] + Glycine [periplasm] -> ADP [cytosol] + Phosphate [cytosol] + H+ [cytosol] + Glycine [cytosol]
   Genes: G_PA14_14100

2. GLYCLTt4pprev
   Sodium [periplasm] + Glycolate [periplasm] <-> Sodium [cytosol] + Glycolate [cytosol]
   Genes: G_PA14_22350

3. Octadecanoate transport via proton symport (OCDCAt2pp)
   H+ [periplasm] + Octadecanoate (n-C18:0) [periplasm] -> H+ [cytosol] + Octadecanoate (n-C18:0) [cytosol]
   Genes: G_PA14_27920

4. Octadecenoate transport via proton symport (OCDCEAt2pp)
   H+ [periplasm] + Octadecenoate (n-C18:1) [periplasm] -> H+ [cytosol] + Octadecenoate (n-C18:1) [cytosol]
   Genes: G_PA14_27920

5. Dipeptide transport via ABC system (ala-gly) (rxn05542), EC 3.6.3.23, 3.A.1.5.-
   ATP [cytosol] + H2O [cytosol] + L-alanylglycine [extracellular space] -> ADP [cytosol] + Phosphate [cytosol] + H+ [cytosol] + L-alanylglycine [cytosol]
   Genes: G_PA14_58440 and G_PA14_58450 and G_PA14_58470 and G_PA14_58490

6. Dipeptide transport via ABC system (gly-glu) (rxn05534)
   ATP [cytosol] + H2O [cytosol] + gly-glu-L [extracellular space] -> ADP [cytosol] + Phosphate [cytosol] + H+ [cytosol] + gly-glu-L [cytosol]
   Genes: G_PA14_58440 and G_PA14_58450 and G_PA14_58470 and G_PA14_58490

7. Dipeptide transport via ABC system (gly-pro-L) (rxn05538), EC 3.A.1.5.-
   ATP [cytosol] + H2O [cytosol] + gly-pro-L [extracellular space] -> ADP [cytosol] + Phosphate [cytosol] + H+ [cytosol] + gly-pro-L [cytosol]
   Genes: G_PA14_58440 and G_PA14_58450 and G_PA14_58470 and G_PA14_58490

8. PQS release (rxn13924)
   2-heptyl-3-hydroxy-4-quinolone [cytosol] <-> 2-heptyl-3-hydroxy-4-quinolone [extracellular space]

9. phosphonate transport via ABC system (rxn13892), EC 2.7.8.37, 3.6.3.28
   ATP [cytosol] + H2O [cytosol] + Phosphonate [extracellular space] -> ADP [cytosol] + Phosphate [cytosol] + H+ [cytosol] + Phosphonate [cytosol]
   Genes: G_PA14_21160 and G_PA14_21175 and G_PA14_21150 and G_PA14_21140

10. MOPS transport via ABC system (rxn05620), EC 3.6.3.-
   ATP [cytosol] + H2O [cytosol] + MOPS [extracellular space] -> ADP [cytosol] + Phosphate [cytosol] + H+ [cytosol] + MOPS [cytosol]
   Genes: (G_PA14_19520 and G_PA14_19510 and G_PA14_19500) or (G_PA14_19570 and G_PA14_19580)

11. Gluconolactonase (rxn13836)
   H2O [cytosol] + Gluconolactone [extracellular space] <-> H+ [cytosol] + D-Gluconate [extracellular space]
   Genes: G_PA14_47490

12. rJB00285
   cis-2-Decenoic acid [cytosol] -> cis-2-Decenoic acid [extracellular space]

13. THMPPtex
   Thiamine diphosphate [extracellular space] <-> Thiamine diphosphate [cytosol]

14. NADH16pp_q9, EC 1.6.5.3
   4 H+ [cytosol] + Nicotinamide adenine dinucleotide - reduced [cytosol] + Ubiquinone-9 [cytosol] -> Nicotinamide adenine dinucleotide [cytosol] + 3 H+ [periplasm] + Ubiquinol-9 [cytosol]
   Genes: G_PA14_30020 and G_PA14_30010 and G_PA14_29990 and G_PA14_29980 and G_PA14_29970 and G_PA14_29940 and G_PA14_29930 and G_PA14_29920 and G_PA14_29900 and G_PA14_29890 and G_PA14_29880 and G_PA14_29860 and G_PA14_29850

15. BTDD_SStex
   (2S,3S)-Butane-2,3-diol [extracellular space] <-> (2S,3S)-Butane-2,3-diol [periplasm]

16. BTDDtpp_SS
   (2S,3S)-Butane-2,3-diol [periplasm] <-> (2S,3S)-Butane-2,3-diol [cytosol]

17. BTDD_mesotex
   Meso-2,3-Butanediol [extracellular space] <-> Meso-2,3-Butanediol [periplasm]

18. BTDDtpp_meso
   Meso-2,3-Butanediol [periplasm] <-> Meso-2,3-Butanediol [cytosol]

19. Citrate-Mg2+:H+ symporter (rxn05214tppirr)
   H+ [periplasm] + Citrate [periplasm] + Magnesium [periplasm] -> H+ [cytosol] + Citrate [cytosol] + Magnesium [cytosol]
   Genes: G_PA14_72170

20. DODECtex
   n-Dodecane [extracellular space] <-> n-Dodecane [periplasm]

21. DODECtpp
   n-Dodecane [periplasm] <-> n-Dodecane [cytosol]

22. TETDECtex
   n-Tetradecane [extracellular space] <-> n-Tetradecane [periplasm]

23. TETDECtpp
   n-Tetradecane [periplasm] <-> n-Tetradecane [cytosol]

24. HEXDECtex
   n-Hexadecane [extracellular space] <-> n-Hexadecane [periplasm]

25. HEXDECtpp
   n-Hexadecane [periplasm] <-> n-Hexadecane [cytosol]

26. ACGLUtex
   N-Acetyl-L-glutamate [extracellular space] <-> N-Acetyl-L-glutamate [periplasm]

27. ACGLUtpp
   N-Acetyl-L-glutamate [periplasm] <-> N-Acetyl-L-glutamate [cytosol]

28. H+-translocating NADH:quinone oxidoreductase (NADNAQ_q8), EC 1.6.5.-
   2 H+ [cytosol] + Nicotinamide adenine dinucleotide - reduced [cytosol] + Ubiquinone-8 [cytosol] -> Nicotinamide adenine dinucleotide [cytosol] + H+ [periplasm] + Ubiquinol-8 [cytosol]
   Genes: G_PA14_25280 and G_PA14_25305 and G_PA14_25320 and G_PA14_25330 and G_PA14_25340 and G_PA14_25350

29. H+-translocating NADH:quinone oxidoreductase (NADNAQ_q9), EC 1.6.5.-
   2 H+ [cytosol] + Nicotinamide adenine dinucleotide - reduced [cytosol] + Ubiquinone-9 [cytosol] -> Nicotinamide adenine dinucleotide [cytosol] + H+ [periplasm] + Ubiquinol-9 [cytosol]
   Genes: G_PA14_25280 and G_PA14_25305 and G_PA14_25320 and G_PA14_25330 and G_PA14_25340 and G_PA14_25350

30. PYOH2tex
   reduced pyocyanin [cytosol] -> reduced pyocyanin [extracellular space]

31. PYOtex
   pyocyanin [extracellular space] -> pyocyanin [cytosol]

32. PCAtex
   phenazine-1-carboxylic acid [extracellular space] -> phenazine-1-carboxylic acid [cytosol]

33. PCAH2tex
   reduced phenazine-1-carboxylic acid [cytosol] -> reduced phenazine-1-carboxylic acid [extracellular space]

34. TYMtpp
   Tyramine [periplasm] <-> Tyramine [cytosol]

35. CIO3pp_q8, EC 1.10.3.-
   0.5 O2 [cytosol] + 3 H+ [cytosol] + Ubiquinol-8 [cytosol] -> H2O [cytosol] + 3 H+ [periplasm] + Ubiquinone-8 [cytosol]
   Genes: G_PA14_13030 and G_PA14_13040 Closed in the default model.

36. CIO3pp_q9, EC 1.10.3.-
   0.5 O2 [cytosol] + 3 H+ [cytosol] + Ubiquinol-9 [cytosol] -> H2O [cytosol] + 3 H+ [periplasm] + Ubiquinone-9 [cytosol]
   Genes: G_PA14_13030 and G_PA14_13040 Closed in the default model.

37. Transport of 23dhbzs (to cytosol) (23DHBSpp)
   2,3-dihydroxybenzoylserine [periplasm] -> 2,3-dihydroxybenzoylserine [cytosol]

38. rJB00271, EC 1.10.2.2
   2 H+ [cytosol] + 2 Ferricytochrome c [cytosol] + Ubiquinol-9 [cytosol] <-> 2 H+ [periplasm] + 2 Ferrocytochrome c [cytosol] + Ubiquinone-9 [cytosol]
   Genes: G_PA14_57570 and G_PA14_57560 and G_PA14_57540

39. CYTCBB4pp_1, EC 1.9.3.1
   0.5 O2 [cytosol] + 4 H+ [cytosol] + 2 Ferrocytochrome c [cytosol] -> H2O [cytosol] + 4 H+ [periplasm] + 2 Ferricytochrome c [cytosol]
   Genes: G_PA14_44400 and G_PA14_44390 and G_PA14_44350 and G_PA14_44370 and G_PA14_72460 Closed in the default model.

40. CYTCBB4pp_2, EC 1.9.3.1
   0.5 O2 [cytosol] + 4 H+ [cytosol] + 2 Ferrocytochrome c [cytosol] -> H2O [cytosol] + 4 H+ [periplasm] + 2 Ferricytochrome c [cytosol]
   Genes: G_PA14_44360 and G_PA14_44390 and G_PA14_44350 and G_PA14_44340 and G_PA14_72460 Closed in the default model.

41. CYTCAA6pp, EC 1.9.3.1
   0.5 O2 [cytosol] + 6 H+ [cytosol] + 2 Ferrocytochrome c [cytosol] -> H2O [cytosol] + 6 H+ [periplasm] + 2 Ferricytochrome c [cytosol]
   Genes: G_PA14_01290 and G_PA14_01300 and G_PA14_01310 and G_PA14_01320 and G_PA14_72460 Closed in the default model.

Genes: G_PA14_14100, G_PA14_22350, G_PA14_27920, G_PA14_58440, G_PA14_58450, G_PA14_58470, G_PA14_58490, G_PA14_57570, G_PA14_57560, G_PA14_57540, G_PA14_21160, G_PA14_21175, G_PA14_21150, G_PA14_21140, G_PA14_19520, G_PA14_19510, G_PA14_19500, G_PA14_19570, G_PA14_19580, G_PA14_47490, G_PA14_30020, G_PA14_30010, G_PA14_29990, G_PA14_29980, G_PA14_29970, G_PA14_29940, G_PA14_29930, G_PA14_29920, G_PA14_29900, G_PA14_29890, G_PA14_29880, G_PA14_29860, G_PA14_29850, G_PA14_72170, G_PA14_25280, G_PA14_25305, G_PA14_25320, G_PA14_25330, G_PA14_25340, G_PA14_25350, G_PA14_44400, G_PA14_44390, G_PA14_44350, G_PA14_44370, G_PA14_72460, G_PA14_44360, G_PA14_44340, G_PA14_01290, G_PA14_01300, G_PA14_01310, G_PA14_01320, G_PA14_13030, G_PA14_13040